Pathway: Sulfur cycle - Streptomyces malaysiensis subsp. malaysiensis CGMCC0516
KEGG pathway sauo01320
Organism: Streptomyces malaysiensis subsp. malaysiensis CGMCC0516 (Prokaryotes > Bacteria > Actinomycetota > Streptomyces)
Derived from the reference map by orthology, which does not show that the pathway is active here.
Only part of this genome's gene assignments is listed here.
Class: Pathway map

Sulfur is one of the six most common chemical elements CHNOPS that constitute living organisms. This map shows a biogeochemical cycle of sulfur compounds and how different microorganisms are responsible for chemical transformations under different environments including atmospheric, hydrospheric and lithospheric environments. Details of chemical reactions and responsible enzymes are shown in map00920 for Sulfur metabolism. Here chemical transformations are represented by KEGG modules, including sulfur reduction from elemental sulfur to hydrogen sulfide by sulfur-reducing bacteria and archaea, sulfide oxidation from hydrogen sulfide to elemental sulfur by sulfur-oxidizing phototrophs, sulfur oxidataion from thiosulfate to sulfate by sulfur-oxidizing chemotrophs, dissimilatory sulfate reduction by sulfate-reducing bacteria and archaea, and assimilatory sulfate reduction by both prokaryotes and eukaryotes excluding animals.

Assimilatory sulfate reduction, sulfate => H2S (module M00176, complete in this genome):
Step 1: Sulfate => Adenylyl sulfate. ATP + Sulfate <=> Diphosphate + Adenylyl sulfate (R00529, EC 2.7.7.4). Catalysed by sulfate adenylyltransferase subunit 1: BV401_33725; sulfate adenylyltransferase subunit 2: BV401_33730.
Step 2: Adenylyl sulfate => 3'-Phosphoadenylyl sulfate. ATP + Adenylyl sulfate <=> ADP + 3'-Phosphoadenylyl sulfate (R00509, EC 2.7.1.25). Catalysed by adenylylsulfate kinase: BV401_33735.
Step 3: 3'-Phosphoadenylyl sulfate => Sulfite. Thioredoxin + 3'-Phosphoadenylyl sulfate <=> Thioredoxin disulfide + Sulfite + Adenosine 3',5'-bisphosphate (R02021, EC 1.8.4.8). Catalysed by phosphoadenosine phosphosulfate reductase: BV401_33740.
Step 4: Sulfite => Hydrogen sulfide. Hydrogen sulfide + 3 NADP+ + 3 H2O <=> Sulfite + 3 NADPH + 3 H+ (R00858, EC 1.8.1.2). Catalysed by sulfite reductase (NADPH) flavoprotein alpha-component: BV401_08665. Alternatively: Hydrogen sulfide + 6 Oxidized ferredoxin + 3 H2O <=> Sulfite + 6 Reduced ferredoxin + 6 H+ (R00859, EC 1.8.7.1). Catalysed by sulfite reductase (ferredoxin): BV401_33750.

Further reactions:
Hydrogen sulfide => L-Cysteine. O-Acetyl-L-serine + Hydrogen sulfide <=> L-Cysteine + Acetate (R00897, EC 2.5.1.47). Catalysed by cysteine synthase: BV401_07685.

Other genes on the map:
BV401_20315: hypothetical protein [K16937; EC 1.8.5.2]
BV401_26630: DoxX family protein [K16937; EC 1.8.5.2]

Modules complete in this genome:
Assimilatory sulfate reduction, sulfate => H2S (M00176)
